Reactions with no subsystem in an organism or community that the file does not name (part 7 of 10)
Subsystem of finalNodulatedPlantAPR21 (diCenzo-Lab/011_2023_Soybean_FBA), a genome-scale metabolic model of an organism or community that the file does not name. It holds 1427 reactions and 5186 genes.

- Leave_OXYGEN-MOLECULE + Leave_Oleoyl-ACPs + 2 Leave_PROTON + 2 Leave_Reduced-ferredoxins → Leave_Linoleoyl-ACPs + 2 Leave_Oxidized-ferredoxins + 2 Leave_WATER in the compartment p. Leave R Linoleoyl-ACP-desaturase p, no gene assigned.
- 2 Leave_STARCH + Leave_WATER → Leave_MALTOSE in the compartment p. Leave R RXN-1827 p, encoded by Leave_GN7V-63372 or Leave_GN7V-53388 or Leave_GN7V-45508 or Leave_GN7V-44862 or Leave_GN7V-47990 or Leave_GN7V-62110 or Leave_GN7V-55696 or Leave_GN7V-49369 or Leave_GN7V-49241 or Leave_GN7V-60751 or Leave_GN7V-48712 or Leave_GN7V-48357 or Leave_GN7V-47031 or Leave_GN7V-54259 or Leave_GN7V-54763 or Leave_GN7V-42020 or Leave_GN7V-53632 or Leave_GN7V-47243 or Leave_GN7V-58915.
- Leave_CPD-9451 + Leave_WATER → Leave_2-D-THREO-HYDROXY-3-CARBOXY-ISOCAPROATE in the compartment p. Leave R RXN-8991 p, encoded by Leave_GN7V-58396 or Leave_GN7V-49640 or Leave_GN7V-53960 or Leave_GN7V-42494 or Leave_GN7V-53723 or Leave_GN7V-56522 or Leave_GN7V-62270.
- Leave_2-D-THREO-HYDROXY-3-CARBOXY-ISOCAPROATE + Leave_NAD → Leave_CPD-7100 + Leave_NADH + Leave_PROTON in the compartment p. Leave R 3-ISOPROPYLMALDEHYDROG-RXN p, encoded by Leave_GN7V-52900 or Leave_GN7V-53162 or Leave_GN7V-61498.
- Leave_Crotonyl-ACPs + Leave_NADH + Leave_PROTON → Leave_Butanoyl-ACPs + Leave_NAD in the compartment p. Leave R RXN-9657 p, encoded by Leave_GN7V-46389 or Leave_GN7V-45053 or Leave_GN7V-40755 or Leave_GN7V-51787.
- Leave_Butanoyl-ACPs + Leave_MALONYL-ACP + Leave_PROTON → Leave_3-oxo-hexanoyl-ACPs + Leave_ACP + Leave_CARBON-DIOXIDE in the compartment p. Leave R RXN-9516 p, encoded by Leave_GN7V-56671 or Leave_GN7V-63542 or Leave_GN7V-67204.
- Leave_3-oxo-hexanoyl-ACPs + Leave_NADPH + Leave_PROTON → Leave_NADP + Leave_R-3-hydroxyhexanoyl-ACPs in the compartment p. Leave R RXN-9518 p, no gene assigned.
- Leave_R-3-hydroxyhexanoyl-ACPs → Leave_Hex-2-enoyl-ACPs + Leave_WATER in the compartment p. Leave R RXN-9520 p, no gene assigned.
- Leave_Hex-2-enoyl-ACPs + Leave_NADH + Leave_PROTON → Leave_Hexanoyl-ACPs + Leave_NAD in the compartment p. Leave R RXN-9658 p, encoded by Leave_GN7V-46389 or Leave_GN7V-45053 or Leave_GN7V-40755 or Leave_GN7V-51787.
- Leave_Hexanoyl-ACPs + Leave_MALONYL-ACP + Leave_PROTON → Leave_3-Oxo-octanoyl-ACPs + Leave_ACP + Leave_CARBON-DIOXIDE in the compartment p. Leave R RXN-9523 p, encoded by Leave_GN7V-56671 or Leave_GN7V-63542 or Leave_GN7V-67204.
- Leave_3-Oxo-octanoyl-ACPs + Leave_NADPH + Leave_PROTON → Leave_3-Hydroxy-octanoyl-ACPs + Leave_NADP in the compartment p. Leave R RXN-9524 p, no gene assigned.
- Leave_3-Hydroxy-octanoyl-ACPs → Leave_2-Octenoyl-ACPs + Leave_WATER in the compartment p. Leave R 4.2.1.59-RXN p, no gene assigned.
- Leave_2-Octenoyl-ACPs + Leave_NADH + Leave_PROTON → Leave_NAD + Leave_Octanoyl-ACPs in the compartment p. Leave R RXN-9659 p, encoded by Leave_GN7V-46389 or Leave_GN7V-45053 or Leave_GN7V-40755 or Leave_GN7V-51787.
- Leave_MALONYL-ACP + Leave_Octanoyl-ACPs + Leave_PROTON → Leave_3-oxo-decanoyl-ACPs + Leave_ACP + Leave_CARBON-DIOXIDE in the compartment p. Leave R RXN-9527 p, encoded by Leave_GN7V-56671 or Leave_GN7V-63542 or Leave_GN7V-67204.
- Leave_3-oxo-decanoyl-ACPs + Leave_NADPH + Leave_PROTON → Leave_Beta-hydroxydecanoyl-ACPs + Leave_NADP in the compartment p. Leave R RXN-9528 p, no gene assigned.
- Leave_Beta-hydroxydecanoyl-ACPs → Leave_Trans-D2-decenoyl-ACPs + Leave_WATER in the compartment p. Leave R RXN-9655 p, no gene assigned.
- Leave_Stearoyl-ACPs + Leave_WATER → Leave_ACP + Leave_PROTON + Leave STEARIC ACID in the compartment p. Leave R RXN-9548 p, no gene assigned.
- Leave_N-ACETYL-GLUTAMYL-P + Leave_NADPH + Leave_PROTON → Leave_CPD-469 + Leave_NADP + Leave_Pi in the compartment p. Leave R N-ACETYLGLUTPREDUCT-RXN p, encoded by Leave_GN7V-64592 or Leave_GN7V-65611 or Leave_GN7V-51427 or Leave_GN7V-51493.
- Leave_PLASTOQUINONE + 6 Leave_PROTON + 2 Leave_Reduced-ferredoxins → 2 Leave_Oxidized-ferredoxins + Leave_PLASTOQUINOL-1 + 4 Leave_Pumped-PROTON in the compartment p. Leave R NADPH Dehydrogenase p, no gene assigned.
- 2 Leave_Oxidized-Plastocyanins + Leave_PLASTOQUINOL-1 + 2 Leave_PROTON → Leave_PLASTOQUINONE + 2 Leave_Plastocyanin-Reduced + 4 Leave_Pumped-PROTON in the compartment p. Leave R PLASTOQUINOL--PLASTOCYANIN-REDUCTASE-RXN p, encoded by Leave_GN7V-65891 or Leave_GN7V-42326 or Leave_GN7V-42645.
- Leave_OROTIDINE-5-PHOSPHATE + Leave_PROTON → Leave_CARBON-DIOXIDE + Leave_UMP in the compartment p. Leave R OROTPDECARB-RXN p, encoded by Leave_GN7V-65730 or Leave_GN7V-47880 or Leave_GN7V-50831 or Leave_GN7V-51377 or Leave_GN7V-57705 or Leave_GN7V-59686.
- Leave_ATP + Leave_UMP → Leave_ADP + Leave_UDP in the compartment p. Leave R UMPKI-RXN p, encoded by Leave_GN7V-54701 or Leave_GN7V-57850.
- Leave_ATP + Leave_UDP → Leave_ADP + Leave_UTP in the compartment p. Leave R UDPKIN-RXN p, encoded by Leave_GN7V-52215 or Leave_GN7V-45814 or Leave_GN7V-63860 or Leave_GN7V-56959.
- Leave_ADP + Leave_PHOSPHO-ENOL-PYRUVATE + Leave_PROTON → Leave_ATP + Leave_PYRUVATE in the compartment p. Leave R PEPDEPHOS-RXN p, encoded by Leave_GN7V-61371 or Leave_GN7V-45782 or Leave_GN7V-57101 or Leave_GN7V-60279 or Leave_GN7V-62821 or Leave_GN7V-56812 or Leave_GN7V-44387 or Leave_GN7V-55915 or Leave_GN7V-61721 or Leave_GN7V-49766 or Leave_GN7V-59270 or Leave_GN7V-43480 or Leave_GN7V-49119 or Leave_GN7V-61073 or Leave_GN7V-53913 or Leave_GN7V-48333 or Leave_GN7V-42312 or Leave_GN7V-60240 or Leave_GN7V-54240 or Leave_GN7V-53932 or Leave_GN7V-44234 or Leave_GN7V-47703 or Leave_GN7V-59698 or Leave_GN7V-47290 or Leave_GN7V-62456 or Leave_GN7V-41536 or Leave_GN7V-53109 or Leave_GN7V-52693 or Leave_GN7V-46462 or Leave_GN7V-66392 or Leave_GN7V-66640.
- Leave_4-CYTIDINE-5-DIPHOSPHO-2-C + Leave_ATP → Leave_2-PHOSPHO-4-CYTIDINE-5-DIPHOSPHO-2-C-MET + Leave_ADP + Leave_PROTON in the compartment p. Leave R 2.7.1.148-RXN p, encoded by Leave_GN7V-40941 or Leave_GN7V-52484 or Leave_GN7V-60062.
- Leave_2-PHOSPHO-4-CYTIDINE-5-DIPHOSPHO-2-C-MET → Leave_2C-METH-D-ERYTHRITOL-CYCLODIPHOSPHATE + Leave_CMP in the compartment p. Leave R RXN0-302 p, encoded by Leave_GN7V-56529 or Leave_GN7V-57847.
- Leave_2C-METH-D-ERYTHRITOL-CYCLODIPHOSPHATE + Leave_PROTON + 2 Leave_Reduced-ferredoxins → Leave_HYDROXY-METHYL-BUTENYL-DIP + 2 Leave_Oxidized-ferredoxins + Leave_WATER in the compartment p. Leave R RXN0-882 p, encoded by Leave_GN7V-46685 or Leave_GN7V-56149.
- Leave_Palmitoyl-ACPs + Leave_WATER → Leave_ACP + Leave_PALMITATE + Leave_PROTON in the compartment p. Leave R RXN-9549 p, encoded by Leave_GN7V-66555.
- Leave_ATP + Leave_GLT + Leave_NADPH + Leave_PROTON → Leave_ADP + Leave L-GLUTAMATE GAMMA-SEMIALDEHYDE + Leave_NADP + Leave_Pi in the compartment p. Leave R PROLINE-MULTI p, no gene assigned.
- Leave L-DELTA1-PYRROLINE 5-CARBOXYLATE + Leave_PROTON + Leave_WATER ⇌ Leave L-GLUTAMATE GAMMA-SEMIALDEHYDE in the compartment p. Leave R SPONTPRO-RXN p, no gene assigned.
- Leave_ATP + Leave_G3P ⇌ Leave_ADP + Leave_DPG in the compartment p. Leave R PHOSGLYPHOS-RXN p, encoded by Leave_GN7V-41144 or Leave_GN7V-48188 or Leave_GN7V-48876 or Leave_GN7V-51855 or Leave_GN7V-54103 or Leave_GN7V-62886.
- Leave L-DELTA1-PYRROLINE 5-CARBOXYLATE + Leave_NADPH + 2 Leave_PROTON → Leave_NADP + Leave_PRO in the compartment p. Leave R PYRROLINECARBREDUCT-RXN-NADP p, encoded by Leave_GN7V-47126 or Leave_GN7V-56268.
- Leave_Mg-PROTOPORPHYRIN-MONOMETHYL-ESTER + Leave_NADPH + Leave_OXYGEN-MOLECULE + Leave_PROTON → Leave_13-HYDROXY-MAGNESIUM-PROTOPORP + Leave_NADP + Leave_WATER in the compartment p. Leave R RXN-5282 p, encoded by Leave_GN7V-65070 or Leave_GN7V-67011 or Leave_GN7V-47932 or Leave_GN7V-64080.
- Leave_3-P-SERINE + Leave_WATER → Leave_Pi + Leave_SER in the compartment p. Leave R RXN0-5114 p, encoded by Leave_GN7V-61152 or Leave_GN7V-64505.
- Leave_INDOLE + Leave_SER → Leave_TRP + Leave_WATER in the compartment p. Leave R RXN0-2382 p, encoded by Leave_GN7V-56753 or Leave_GN7V-56577 or Leave_GN7V-63395 or Leave_GN7V-49636 or Leave_GN7V-59000 or Leave_GN7V-53307 or Leave_GN7V-43081 or Leave_GN7V-50066.
- Leave_ATP + Leave_Mg+2 + Leave PROTOPORPHYRIN IX + Leave_WATER → Leave_ADP + Leave_Mg-PROTOPORPHYRIN + 3 Leave_PROTON + Leave_Pi in the compartment p. Leave R RXN1F-20 p, encoded by Leave_GN7V-42998 or Leave_GN7V-47184 or Leave_GN7V-47678 or Leave_GN7V-50214 or Leave_GN7V-51355 or Leave_GN7V-53438 or Leave_GN7V-56962 or Leave_GN7V-58834 or Leave_GN7V-59948 or Leave_GN7V-63381 or Leave_GN7V-64120.
- Leave_13-HYDROXY-MAGNESIUM-PROTOPORP + Leave_NADPH + Leave_OXYGEN-MOLECULE + Leave_PROTON → Leave_131-OXO-MAGNESIUM-PROTOPORPHYRIN-IX-13-M + Leave_NADP + 2 Leave_WATER in the compartment p. Leave R RXN-5283 p, encoded by Leave_GN7V-65070 or Leave_GN7V-67011 or Leave_GN7V-47932 or Leave_GN7V-64080.
- Leave_131-OXO-MAGNESIUM-PROTOPORPHYRIN-IX-13-M + Leave_NADPH + Leave_OXYGEN-MOLECULE → Leave_DIVINYL-PROTOCHLOROPHYLLIDE-A + Leave_NADP + 2 Leave_WATER in the compartment p. Leave R RXN-5284 p, encoded by Leave_GN7V-65070 or Leave_GN7V-67011 or Leave_GN7V-47932 or Leave_GN7V-64080.
- Leave_D-SEDOHEPTULOSE-1-7-P2 + Leave_WATER → Leave_D-SEDOHEPTULOSE-7-P + Leave_Pi in the compartment p. Leave R SEDOHEPTULOSE-BISPHOSPHATASE-RXN p, encoded by Leave_GN7V-66369 or Leave_GN7V-47853 or Leave_GN7V-51593.
- Leave_D-SEDOHEPTULOSE-7-P + Leave_GAP ⇌ Leave_ERYTHROSE-4P + Leave_FRUCTOSE-6P in the compartment p. Leave R TRANSALDOL-RXN p, encoded by Leave_GN7V-52131 or Leave_GN7V-41794 or Leave_GN7V-66137 or Leave_GN7V-43275 or Leave_GN7V-44281 or Leave_GN7V-47685 or Leave_GN7V-48576 or Leave_GN7V-49673 or Leave_GN7V-53793 or Leave_GN7V-58562 or Leave_GN7V-59280 or Leave_GN7V-60743 or Leave_GN7V-63550 or Leave_GN7V-64056.
- Leave_DIHYDROXY-ACETONE-PHOSPHATE + Leave_ERYTHROSE-4P → Leave_D-SEDOHEPTULOSE-1-7-P2 in the compartment p. Leave R SEDOBISALDOL-RXN p, no gene assigned.
- Leave_ATP + Leave_FRUCTOSE-6P → Leave_ADP + Leave_FRUCTOSE-16-DIPHOSPHATE + Leave_PROTON in the compartment p. Leave R 6PFRUCTPHOS-RXN p, encoded by Leave_GN7V-65207 or Leave_GN7V-65792 or Leave_GN7V-66059 or Leave_GN7V-66538 or Leave_GN7V-66593 or Leave_GN7V-66703 or Leave_GN7V-42242 or Leave_GN7V-44356 or Leave_GN7V-45920 or Leave_GN7V-46025 or Leave_GN7V-46497 or Leave_GN7V-46717 or Leave_GN7V-47824 or Leave_GN7V-48632 or Leave_GN7V-50393 or Leave_GN7V-52061 or Leave_GN7V-52451 or Leave_GN7V-52576 or Leave_GN7V-52637 or Leave_GN7V-55844 or Leave_GN7V-56956 or Leave_GN7V-58595 or Leave_GN7V-62507.
- Leave_GERANYLGERANYL-PP + Leave_NADPH + Leave_PROTON → Leave_CPD-7002 + Leave_NADP in the compartment p. Leave R RXN-7658 p, no gene assigned.
- Leave_CPD-7002 + Leave_NADPH + Leave_PROTON → Leave_CPD-7003 + Leave_NADP in the compartment p. Leave R RXN-7659 p, no gene assigned.
- Leave_CPD-7003 + Leave_NADPH + Leave_PROTON → Leave_NADP + Leave_PHYTYL-PYROPHOSPHATE in the compartment p. Leave R RXN-7660 p, no gene assigned.
- Leave_CPD-7014 + Leave_PHYTYL-PYROPHOSPHATE + Leave_PROTON → Leave_CHLOROPHYLL-B + Leave_PPI in the compartment p. Leave R RXN-7674 p, no gene assigned.
- Leave_CHLOROPHYLLIDE-A + Leave_NADPH + Leave_OXYGEN-MOLECULE + 2 Leave_PROTON → Leave_CPD-7015 + Leave_NADP + Leave_WATER in the compartment p. Leave R RXN-7676 p, encoded by Leave_GN7V-45673 or Leave_GN7V-48871 or Leave_GN7V-51149 or Leave_GN7V-59185 or Leave_GN7V-61387.
- Leave_CPD-7015 + Leave_NADPH + Leave_OXYGEN-MOLECULE + Leave_PROTON → Leave_CPD-7014 + Leave_NADP + 2 Leave_WATER in the compartment p. Leave R RXN-7677 p, encoded by Leave_GN7V-45673 or Leave_GN7V-48871 or Leave_GN7V-51149 or Leave_GN7V-59185 or Leave_GN7V-61387.
- Leave_O-PHOSPHO-L-HOMOSERINE + Leave_WATER → Leave_Pi + Leave_THR in the compartment p. Leave R THRESYN-RXN p, encoded by Leave_GN7V-43320 or Leave_GN7V-56345 or Leave_GN7V-61626.
- Leave_THR → Leave_2-OXOBUTANOATE + Leave_AMMONIUM in the compartment p. Leave R THREDEHYD-RXN p, encoded by Leave_GN7V-48749 or Leave_GN7V-54243.
- Leave_CPD-7100 + Leave_PROTON → Leave_2K-4CH3-PENTANOATE + Leave_CARBON-DIOXIDE in the compartment p. Leave R RXN-7800 p, no gene assigned.
- Leave_CPD1F-130 + Leave_NADPH + Leave_OXYGEN-MOLECULE + Leave_PROTON → Leave_CPD1F-131 + Leave_NADP + Leave_WATER in the compartment p. Leave R RXN-7978 p, encoded by Leave_GN7V-65084 or Leave_GN7V-65254 or Leave_GN7V-40637 or Leave_GN7V-42136 or Leave_GN7V-52084 or Leave_GN7V-52462 or Leave_GN7V-52835 or Leave_GN7V-55112 or Leave_GN7V-55376 or Leave_GN7V-55781 or Leave_GN7V-59812 or Leave_GN7V-62904 or Leave_GN7V-64166.
- Leave_CPD1F-131 + Leave_NADPH + Leave_OXYGEN-MOLECULE + Leave_PROTON → Leave_CPD1F-133 + Leave_NADP + Leave_WATER in the compartment p. Leave R RXN-7979 p, encoded by Leave_GN7V-65084 or Leave_GN7V-65254 or Leave_GN7V-40637 or Leave_GN7V-42136 or Leave_GN7V-52084 or Leave_GN7V-52462 or Leave_GN7V-52835 or Leave_GN7V-55112 or Leave_GN7V-55376 or Leave_GN7V-55781 or Leave_GN7V-59812 or Leave_GN7V-62904 or Leave_GN7V-64166.
- Leave_ASCORBATE + Leave_CPD1F-131 + Leave_PROTON → Leave_CPD1F-130 + Leave_L-DEHYDRO-ASCORBATE + Leave_WATER in the compartment p. Leave R RXN-7985 p, encoded by Leave_GN7V-65985 or Leave_GN7V-66458 or Leave_GN7V-49579 or Leave_GN7V-62943.
- Leave_Decanoyl-ACPs + Leave_MALONYL-ACP + Leave_PROTON → Leave_3-oxo-dodecanoyl-ACPs + Leave_ACP + Leave_CARBON-DIOXIDE in the compartment p. Leave R RXN-9531 p, encoded by Leave_GN7V-56671 or Leave_GN7V-63542 or Leave_GN7V-67204.
- Leave_3-oxo-dodecanoyl-ACPs + Leave_NADPH + Leave_PROTON → Leave_NADP + Leave_R-3-hydroxydodecanoyl-ACPs in the compartment p. Leave R RXN-9532 p, no gene assigned.
- Leave_R-3-hydroxydodecanoyl-ACPs → Leave_Dodec-2-enoyl-ACPs + Leave_WATER in the compartment p. Leave R RXN-9533 p, no gene assigned.
- Leave_Dodec-2-enoyl-ACPs + Leave_NADH + Leave_PROTON → Leave_Dodecanoyl-ACPs + Leave_NAD in the compartment p. Leave R RXN-9661 p, encoded by Leave_GN7V-46389 or Leave_GN7V-45053 or Leave_GN7V-40755 or Leave_GN7V-51787.
- Leave_Dodecanoyl-ACPs + Leave_MALONYL-ACP + Leave_PROTON → Leave_3-oxo-myristoyl-ACPs + Leave_ACP + Leave_CARBON-DIOXIDE in the compartment p. Leave R RXN-9535 p, encoded by Leave_GN7V-56671 or Leave_GN7V-63542 or Leave_GN7V-67204.
- Leave_3-oxo-myristoyl-ACPs + Leave_NADPH + Leave_PROTON → Leave_NADP + Leave_R-3-hydroxymyristoyl-ACPs in the compartment p. Leave R RXN-9536 p, no gene assigned.
- Leave_R-3-hydroxymyristoyl-ACPs → Leave_Tetradec-2-enoyl-ACPs + Leave_WATER in the compartment p. Leave R RXN-9537 p, no gene assigned.
- Leave_NADH + Leave_PROTON + Leave_Tetradec-2-enoyl-ACPs → Leave_Myristoyl-ACPs + Leave_NAD in the compartment p. Leave R RXN-9662 p, encoded by Leave_GN7V-46389 or Leave_GN7V-45053 or Leave_GN7V-40755 or Leave_GN7V-51787.
- Leave_MALONYL-ACP + Leave_Myristoyl-ACPs + Leave_PROTON → Leave_3-oxo-palmitoyl-ACPs + Leave_ACP + Leave_CARBON-DIOXIDE in the compartment p. Leave R RXN-9539 p, encoded by Leave_GN7V-56671 or Leave_GN7V-63542 or Leave_GN7V-67204.
- Leave_3-oxo-palmitoyl-ACPs + Leave_NADPH + Leave_PROTON → Leave_NADP + Leave_R-3-Hydroxypalmitoyl-ACPs in the compartment p. Leave R RXN-9540 p, no gene assigned.
- Leave_R-3-Hydroxypalmitoyl-ACPs → Leave_2-Hexadecenoyl-ACPs + Leave_WATER in the compartment p. Leave R 4.2.1.61-RXN p, no gene assigned.
- Leave_2-Hexadecenoyl-ACPs + Leave_NADH + Leave_PROTON → Leave_NAD + Leave_Palmitoyl-ACPs in the compartment p. Leave R RXN-9663 p, encoded by Leave_GN7V-46389 or Leave_GN7V-45053 or Leave_GN7V-40755 or Leave_GN7V-51787.
- Leave_MALONYL-COA + Leave_PROTON + Leave_Palmitoyl-ACPs → Leave_3-oxo-stearoyl-ACPs + Leave_CARBON-DIOXIDE + Leave_CO-A in the compartment p. Leave R RXN-9632 p, no gene assigned.
- Leave_3-oxo-stearoyl-ACPs + Leave_NADPH + Leave_PROTON → Leave_NADP + Leave_R-3-hydroxystearoyl-ACPs in the compartment p. Leave R RXN-9633 p, no gene assigned.
- Leave_R-3-hydroxystearoyl-ACPs → Leave_Octadec-2-enoyl-ACPs + Leave_WATER in the compartment p. Leave R RXN-9634 p, no gene assigned.
- Leave_ACP + Leave_MALONYL-COA → Leave_CO-A + Leave_MALONYL-ACP in the compartment p. Leave R MALONYL-COA-ACP-TRANSACYL-RXN p, encoded by Leave_GN7V-66194 or Leave_GN7V-52895 or Leave_GN7V-62419.
- Leave_NADH + Leave_PROTON + Leave_Trans-D2-decenoyl-ACPs → Leave_Decanoyl-ACPs + Leave_NAD in the compartment p. Leave R RXN-9660 p, encoded by Leave_GN7V-46389 or Leave_GN7V-45053 or Leave_GN7V-40755 or Leave_GN7V-51787.
- Leave COPROPORPHYRINOGEN III + Leave_OXYGEN-MOLECULE + 2 Leave_PROTON → 2 Leave_CARBON-DIOXIDE + Leave_PROTOPORPHYRINOGEN + 2 Leave_WATER in the compartment p. Leave R RXN0-1461 p, encoded by Leave_GN7V-53535.
- 3 Leave_OXYGEN-MOLECULE + Leave_PROTOPORPHYRINOGEN → 3 Leave_HYDROGEN-PEROXIDE + Leave PROTOPORPHYRIN IX in the compartment p. Leave R PROTOPORGENOXI-RXN p, encoded by Leave_GN7V-66107 or Leave_GN7V-43672 or Leave_GN7V-55416 or Leave_GN7V-57197.
- Leave_HYDROXY-METHYL-BUTENYL-DIP + Leave_NADPH + Leave_PROTON → Leave_CPD-4211 + Leave_NADP + Leave_WATER in the compartment p. Leave R RXN0-884-NADP p, encoded by Leave_GN7V-51486 or Leave_GN7V-58447.
- Leave_CPD-4211 + Leave_DELTA3-ISOPENTENYL-PP → Leave_GERANYL-PP + Leave_PPI in the compartment p. Leave R GPPSYN-RXN p, encoded by Leave_GN7V-64966 or Leave_GN7V-42704 or Leave_GN7V-44331 or Leave_GN7V-45670 or Leave_GN7V-45865 or Leave_GN7V-50648 or Leave_GN7V-56020 or Leave_GN7V-60540 or Leave_GN7V-60750.
- Leave_DELTA3-ISOPENTENYL-PP + Leave_GERANYL-PP → Leave_FARNESYL-PP + Leave_PPI in the compartment p. Leave R FPPSYN-RXN p, encoded by Leave_GN7V-42704 or Leave_GN7V-50648 or Leave_GN7V-56020 or Leave_GN7V-60540 or Leave_GN7V-60750.
- Leave_DELTA3-ISOPENTENYL-PP + Leave_FARNESYL-PP → Leave_GERANYLGERANYL-PP + Leave_PPI in the compartment p. Leave R FARNESYLTRANSTRANSFERASE-RXN p, encoded by Leave_GN7V-62203 or Leave_GN7V-54341 or Leave_GN7V-49965 or Leave_GN7V-51775 or Leave_GN7V-53459 or Leave_GN7V-63605 or Leave_GN7V-50523 or Leave_GN7V-62846 or Leave_GN7V-61139 or Leave_GN7V-47377.
- Leave_DELTA3-ISOPENTENYL-PP ⇌ Leave_CPD-4211 in the compartment p. Leave R IPPISOM-RXN p, encoded by Leave_GN7V-65186 or Leave_GN7V-40787 or Leave_GN7V-52738.
- Leave_HYDROXY-METHYL-BUTENYL-DIP + Leave_NADH + Leave_PROTON → Leave_CPD-4211 + Leave_NAD + Leave_WATER in the compartment p. Leave R RXN0-884-NAD p, encoded by Leave_GN7V-51486 or Leave_GN7V-58447.
- Leave_MONO-VINYL-PROTOCHLOROPHYLLIDE-A + Leave_NADPH + Leave_PROTON → Leave_CHLOROPHYLLIDE-A + Leave_NADP in the compartment p. Leave R RXN1F-10 p, encoded by Leave_GN7V-61955 or Leave_GN7V-63065 or Leave_GN7V-46454.
- Leave_DIVINYL-PROTOCHLOROPHYLLIDE-A + Leave_NADPH + Leave_PROTON → Leave_MONO-VINYL-PROTOCHLOROPHYLLIDE-A + Leave_NADP in the compartment p. Leave R RXN1F-72 p, no gene assigned.
- Leave_3-DEHYDRO-SHIKIMATE + Leave_NADPH + Leave_PROTON → Leave_NADP + Leave_SHIKIMATE in the compartment p. Leave R SHIKIMATE-5-DEHYDROGENASE-RXN p, encoded by Leave_GN7V-58930 or Leave_GN7V-59393 or Leave_GN7V-52609 or Leave_GN7V-63374 or Leave_GN7V-64219.
- Leave_ATP + Leave_SHIKIMATE → Leave_ADP + Leave_PROTON + Leave_SHIKIMATE-5P in the compartment p. Leave R SHIKIMATE-KINASE-RXN p, encoded by Leave_GN7V-65606 or Leave_GN7V-45203 or Leave_GN7V-45384 or Leave_GN7V-49437 or Leave_GN7V-60907 or Leave_GN7V-64216.
- Leave_PHOSPHO-ENOL-PYRUVATE + Leave_SHIKIMATE-5P → Leave_3-ENOLPYRUVYL-SHIKIMATE-5P + Leave_Pi in the compartment p. Leave R 2.5.1.19-RXN p, encoded by Leave_GN7V-40920 or Leave_GN7V-63136.
- Leave_3-ENOLPYRUVYL-SHIKIMATE-5P → Leave_CHORISMATE + Leave_Pi in the compartment p. Leave R CHORISMATE-SYNTHASE-RXN p, encoded by Leave_GN7V-44644 or Leave_GN7V-61495.
- Leave_CHORISMATE + Leave_GLN → Leave_ANTHRANILATE + Leave_GLT + Leave_PROTON + Leave_PYRUVATE in the compartment p. Leave R ANTHRANSYN-RXN p, encoded by Leave_GN7V-45120 or Leave_GN7V-56903 or Leave_GN7V-56264 or Leave_GN7V-48501 or Leave_GN7V-54463 or Leave_GN7V-60775 or Leave_GN7V-64325.
- Leave_ATP + Leave_PROTON + Leave_SULFATE → Leave_APS + Leave_PPI in the compartment p. Leave R SULFATE-ADENYLYLTRANS-RXN p, encoded by Leave_GN7V-45513 or Leave_GN7V-49196 or Leave_GN7V-48687 or Leave_GN7V-45934.
- 4 Leave_PROTON + Leave_UROPORPHYRINOGEN-III → 4 Leave_CARBON-DIOXIDE + Leave COPROPORPHYRINOGEN III in the compartment p. Leave R UROGENDECARBOX-RXN p, encoded by Leave_GN7V-57544 or Leave_GN7V-43289 or Leave_GN7V-54253 or Leave_GN7V-54443.
- Leave_GLT + Leave_N-ALPHA-ACETYLORNITHINE → Leave_ACETYL-GLU + Leave_L-ORNITHINE in the compartment p. Leave R GLUTAMATE-N-ACETYLTRANSFERASE-RXN p, encoded by Leave_GN7V-61709 or Leave_GN7V-55969 or Leave_GN7V-66797.
- Leave_ACETYL-GLU + Leave_ATP → Leave_ADP + Leave_N-ACETYL-GLUTAMYL-P in the compartment p. Leave R ACETYLGLUTKIN-RXN p, encoded by Leave_GN7V-44718 or Leave_GN7V-50905.
- Leave_ATP + Leave_CYS + Leave_GLT → Leave_ADP + Leave_L-GAMMA-GLUTAMYLCYSTEINE + Leave_PROTON + Leave_Pi in the compartment p. Leave R GLUTCYSLIG-RXN p, encoded by Leave_GN7V-42793 or Leave_GN7V-51445 or Leave_GN7V-54360 or Leave_GN7V-59722.
- Leave_ACETYL-COA + Leave_GLT → Leave_ACETYL-GLU + Leave_CO-A + Leave_PROTON in the compartment p. Leave R N-ACETYLTRANSFER-RXN p, encoded by Leave_GN7V-51446 or Leave_GN7V-61709 or Leave_GN7V-55757 or Leave_GN7V-60143 or Leave_GN7V-53967 or Leave_GN7V-41618 or Leave_GN7V-55969 or Leave_GN7V-66797.
- Leave_2-KETOGLUTARATE + Leave_CPD-659 ⇌ Leave_GLT + Leave_PREPHENATE in the compartment p. Leave R PREPHENATE-TRANSAMINE-RXN p, encoded by Leave_GN7V-55492 or Leave_GN7V-63780 or Leave_GN7V-48344 or Leave_GN7V-50509 or Leave_GN7V-62172 or Leave_GN7V-48800.
- Leave_CHORISMATE ⇌ Leave_PREPHENATE in the compartment p. Leave R CHORISMATEMUT-RXN p, encoded by Leave_GN7V-45275 or Leave_GN7V-45615 or Leave_GN7V-46501 or Leave_GN7V-48809 or Leave_GN7V-52517 or Leave_GN7V-54594 or Leave_GN7V-55406 or Leave_GN7V-58256 or Leave_GN7V-63093 or Leave_GN7V-64424.
- Leave_3-P-HYDROXYPYRUVATE + Leave_GLT → Leave_2-KETOGLUTARATE + Leave_3-P-SERINE in the compartment p. Leave R PSERTRANSAM-RXN p, encoded by Leave_GN7V-66217 or Leave_GN7V-40719 or Leave_GN7V-59955 or Leave_GN7V-62985.
- Leave_FRUCTOSE-16-DIPHOSPHATE ⇌ Leave_DIHYDROXY-ACETONE-PHOSPHATE + Leave_GAP in the compartment p. Leave R F16ALDOLASE-RXN p, encoded by Leave_GN7V-64230 or Leave_GN7V-58287 or Leave_GN7V-51992 or Leave_GN7V-61737 or Leave_GN7V-51502 or Leave_GN7V-56214 or Leave_GN7V-58257 or Leave_GN7V-50120 or Leave_GN7V-55582 or Leave_GN7V-48939 or Leave_GN7V-48629 or Leave_GN7V-52776 or Leave_GN7V-44396 or Leave_GN7V-52823 or Leave_GN7V-40724.
- Leave_GAP ⇌ Leave_DIHYDROXY-ACETONE-PHOSPHATE in the compartment p. Leave R TRIOSEPISOMERIZATION-RXN p, encoded by Leave_GN7V-41195 or Leave_GN7V-43566 or Leave_GN7V-43698 or Leave_GN7V-44268 or Leave_GN7V-44948 or Leave_GN7V-49009.
- Leave_GLC-6-P ⇌ Leave_FRUCTOSE-6P in the compartment p. Leave R PGLUCISOM-RXN p, encoded by Leave_GN7V-56508 or Leave_GN7V-49500 or Leave_GN7V-43227 or Leave_GN7V-59974 or Leave_GN7V-47550.
- Leave_Mg-PROTOPORPHYRIN + Leave_S-ADENOSYLMETHIONINE → Leave_ADENOSYL-HOMO-CYS + Leave_Mg-PROTOPORPHYRIN-MONOMETHYL-ESTER in the compartment p. Leave R RXN-Mg-PROTOPORPHYRIN-METHYLESTER-SYN p, encoded by Leave_GN7V-66228 or Leave_GN7V-61878 or Leave_GN7V-63594.
- Leave_ACETYL-COA + Leave_SER → Leave_ACETYLSERINE + Leave_CO-A in the compartment p. Leave R SERINE-O-ACETTRAN-RXN p, encoded by Leave_GN7V-44308 or Leave_GN7V-44907 or Leave_GN7V-51161 or Leave_GN7V-52357 or Leave_GN7V-53129 or Leave_GN7V-54891 or Leave_GN7V-55149 or Leave_GN7V-57443 or Leave_GN7V-62125 or Leave_GN7V-63283 or Leave_GN7V-63617 or Leave_GN7V-63880.
- Leave_ACETYLSERINE + Leave_HS → Leave_ACET + Leave_CYS + Leave_PROTON in the compartment p. Leave R ACSERLY-RXN p, encoded by Leave_GN7V-50667 or Leave_GN7V-42479 or Leave_GN7V-51730 or Leave_GN7V-63511 or Leave_GN7V-57535 or Leave_GN7V-44668 or Leave_GN7V-56155 or Leave_GN7V-49692 or Leave_GN7V-42488 or Leave_GN7V-63010 or Leave_GN7V-52588 or Leave_GN7V-63498 or Leave_GN7V-47216 or Leave_GN7V-42587 or Leave_GN7V-47574 or Leave_GN7V-54571 or Leave_GN7V-56201 or Leave_GN7V-48837 or Leave_GN7V-58988.
- Leave_ATP + Leave_CMP → Leave_ADP + Leave_CDP in the compartment p. Leave R CMPKI-RXN p, encoded by Leave_GN7V-54701 or Leave_GN7V-57850.
- Leave_ACETYL-COA + Leave_ATP + Leave_HCO3 → Leave_ADP + Leave_MALONYL-COA + Leave_PROTON + Leave_Pi in the compartment p. Leave R ACETYL-COA-CARBOXYLTRANSFER-RXN p, encoded by Leave_GN7V-45360 or Leave_GN7V-61331 or Leave_GN7V-48703 or Leave_GN7V-53174 or Leave_GN7V-42384 or Leave_GN7V-64177 or Leave_GN7V-63156 or Leave_GN7V-44892 or Leave_GN7V-62788 or Leave_GN7V-42756 or Leave_GN7V-54808 or Leave_GN7V-41209 or Leave_GN7V-58839 or Leave_GN7V-46696 or Leave_GN7V-64824 or Leave_GN7V-65108 or Leave_GN7V-66203 or Leave_GN7V-66686 or Leave_GN7V-66858 or Leave_GN7V-66982.
- Leave_5-PHOSPHORIBOSYL-N-FORMYLGLYCINEAMIDINE + Leave_ATP → Leave_5-PHOSPHORIBOSYL-5-AMINOIMIDAZOLE + Leave_ADP + Leave_PROTON + Leave_Pi in the compartment p. Leave R AIRS-RXN p, encoded by Leave_GN7V-55901 or Leave_GN7V-58031.
- Leave_ATP + Leave_L-ASPARTATE → Leave_ADP + Leave_L-BETA-ASPARTYL-P in the compartment p. Leave R ASPARTATEKIN-RXN p, encoded by Leave_GN7V-42560 or Leave_GN7V-43545 or Leave_GN7V-44712 or Leave_GN7V-49052 or Leave_GN7V-54425 or Leave_GN7V-60591 or Leave_GN7V-64126.
- Leave_ATP + Leave_GLYCERATE → Leave_ADP + Leave_G3P + Leave_PROTON in the compartment p. Leave R GLY3KIN-RXN p, encoded by Leave_GN7V-41514 or Leave_GN7V-45904.
- Leave_ATP + Leave_RIBULOSE-5P → Leave_ADP + Leave_D-RIBULOSE-15-P2 + Leave_PROTON in the compartment p. Leave R PHOSPHORIBULOKINASE-RXN p, encoded by Leave_GN7V-45042 or Leave_GN7V-46588.
- Leave_D-RIBULOSE-15-P2 + Leave_OXYGEN-MOLECULE → Leave_CPD-67 + Leave_G3P + 2 Leave_PROTON in the compartment p. Leave R RXN-961 p, no gene assigned.
- Leave_ATP + Leave_L-ASPARTATE + Leave_PHOSPHORIBOSYL-CARBOXY-AMINOIMIDAZOLE → Leave_ADP + Leave_P-RIBOSYL-4-SUCCCARB-AMINOIMIDAZOLE + Leave_PROTON + Leave_Pi in the compartment p. Leave R SAICARSYN-RXN p, encoded by Leave_GN7V-43873 or Leave_GN7V-64051.
- Leave_P-RIBOSYL-4-SUCCCARB-AMINOIMIDAZOLE → Leave_AICAR + Leave_FUM in the compartment p. Leave R AICARSYN-RXN p, encoded by Leave_GN7V-46458 or Leave_GN7V-54955 or Leave_GN7V-64295.
- Leave_10-FORMYL-THF + Leave_AICAR → Leave_PHOSPHORIBOSYL-FORMAMIDO-CARBOXAMIDE + Leave_THF in the compartment p. Leave R AICARTRANSFORM-RXN p, encoded by Leave_GN7V-60094 or Leave_GN7V-62502.
- Leave_PHOSPHORIBOSYL-FORMAMIDO-CARBOXAMIDE → Leave_IMP + Leave_WATER in the compartment p. Leave R IMPCYCLOHYDROLASE-RXN p, encoded by Leave_GN7V-60094 or Leave_GN7V-62502.
- Leave_HYDROXYMETHYLBILANE → Leave_UROPORPHYRINOGEN-III + Leave_WATER in the compartment p. Leave R UROGENIIISYN-RXN p, encoded by Leave_GN7V-57424 or Leave_GN7V-58710.
- Leave_INDOLE-3-GLYCEROL-P → Leave_GAP + Leave_INDOLE in the compartment p. Leave R RXN0-2381 p, encoded by Leave_GN7V-56753 or Leave_GN7V-56577 or Leave_GN7V-63395 or Leave_GN7V-49636 or Leave_GN7V-59000 or Leave_GN7V-50066 or Leave_GN7V-43081 or Leave_GN7V-53307.
- Leave_RIBOSE-5P ⇌ Leave_RIBULOSE-5P in the compartment p. Leave R RIB5PISOM-RXN p, encoded by Leave_GN7V-65029 or Leave_GN7V-65221 or Leave_GN7V-65586 or Leave_GN7V-44832 or Leave_GN7V-49691 or Leave_GN7V-49897 or Leave_GN7V-51962 or Leave_GN7V-57111.
- Leave_Beta-3-hydroxybutyryl-ACPs → Leave_Crotonyl-ACPs + Leave_WATER in the compartment p. Leave R 4.2.1.58-RXN p, encoded by Leave_GN7V-50499 or Leave_GN7V-53944 or Leave_GN7V-64691 or Leave_GN7V-66817 or Leave_GN7V-67236.
- Leave_UDP-GLUCOSE → Leave_CELLULOSE + Leave_PROTON + Leave_UDP in the cytosol. Leave R CELLULOSE-SYNTHASE-UDP-FORMING-RXN c, encoded by Leave_GN7V-65475 or Leave_GN7V-41012 or Leave_GN7V-41082 or Leave_GN7V-42567 or Leave_GN7V-42790 or Leave_GN7V-44026 or Leave_GN7V-44174 or Leave_GN7V-44503 or Leave_GN7V-44858 or Leave_GN7V-44897 or Leave_GN7V-45176 or Leave_GN7V-45179 or Leave_GN7V-45264 or Leave_GN7V-45639 or Leave_GN7V-45903 or Leave_GN7V-46533 or Leave_GN7V-46755 or Leave_GN7V-46950 or Leave_GN7V-47758 or Leave_GN7V-47877 or Leave_GN7V-48070 or Leave_GN7V-48115 or Leave_GN7V-48358 or Leave_GN7V-48919 or Leave_GN7V-49792 or Leave_GN7V-50888 or Leave_GN7V-51037 or Leave_GN7V-51192 or Leave_GN7V-53794 or Leave_GN7V-53955 or Leave_GN7V-53987 or Leave_GN7V-54811 or Leave_GN7V-55070 or Leave_GN7V-55747 or Leave_GN7V-56222 or Leave_GN7V-56713 or Leave_GN7V-57147 or Leave_GN7V-57756 or Leave_GN7V-57979 or Leave_GN7V-58575 or Leave_GN7V-58597 or Leave_GN7V-59794 or Leave_GN7V-60258 or Leave_GN7V-60543 or Leave_GN7V-60598 or Leave_GN7V-61318 or Leave_GN7V-62414 or Leave_GN7V-62938 or Leave_GN7V-62964 or Leave_GN7V-63045 or Leave_GN7V-63252 or Leave_GN7V-63476 or Leave_GN7V-63528.
- Leave_LL-DIAMINOPIMELATE ⇌ Leave_MESO-DIAMINOPIMELATE in the compartment p. Leave R DIAMINOPIMEPIM-RXN p, encoded by Leave_GN7V-56552 or Leave_GN7V-62720.
- Leave_DELTA3-ISOPENTENYL-PP ⇌ Leave_CPD-4211 in the cytosol. Leave R IPPISOM-RXN c, encoded by Leave_GN7V-65186 or Leave_GN7V-40787 or Leave_GN7V-52738.
- Leave_PHE → Leave_AMMONIUM + Leave_CPD-674 in the cytosol. Leave R PHENYLALANINE-AMMONIA-LYASE-RXN c, encoded by Leave_GN7V-43974 or Leave_GN7V-44073 or Leave_GN7V-49999 or Leave_GN7V-53008 or Leave_GN7V-55390 or Leave_GN7V-61343 or Leave_GN7V-63379 or Leave_GN7V-63870.
- Leave_GLC-1-P ⇌ Leave_GLC-6-P in the compartment p. Leave R PHOSPHOGLUCMUT-RXN p, encoded by Leave_GN7V-50206 or Leave_GN7V-55679.
- Leave_ATP + Leave_CPD-499 → Leave_ADP + Leave_CPD-641 in the compartment x. Leave R PHOSPHOMEVALONATE-KINASE-RXN x, encoded by Leave_GN7V-52565 or Leave_GN7V-63151.
- Leave_ATP + Leave_CPD-641 → Leave_ADP + Leave_CARBON-DIOXIDE + Leave_DELTA3-ISOPENTENYL-PP + Leave_Pi in the compartment x. Leave R DIPHOSPHOMEVALONTE-DECARBOXYLASE-RXN x, encoded by Leave_GN7V-40834 or Leave_GN7V-63310.
- Leave_DELTA3-ISOPENTENYL-PP ⇌ Leave_CPD-4211 in the compartment x. Leave R IPPISOM-RXN x, encoded by Leave_GN7V-65186 or Leave_GN7V-40787 or Leave_GN7V-52738.
- Leave_N-5-PHOSPHORIBOSYL-ANTHRANILATE ⇌ Leave_CARBOXYPHENYLAMINO-DEOXYRIBULOSE-P in the compartment p. Leave R PRAISOM-RXN p, encoded by Leave_GN7V-46890 or Leave_GN7V-47929.
- Leave_CIT → Leave_THREO-DS-ISO-CITRATE in the cytosol. Leave R RXN-14047 c, encoded by Leave_GN7V-65505 or Leave_GN7V-65581 or Leave_GN7V-66543 or Leave_GN7V-66916 or Leave_GN7V-60027 or Leave_GN7V-52038 or Leave_GN7V-56776 or Leave_GN7V-58050 or Leave_GN7V-55513 or Leave_GN7V-42623 or Leave_GN7V-46281 or Leave_GN7V-54208 or Leave_GN7V-56050 or Leave_GN7V-58920.
- Leave_MET → Leave_CPD-15056 + Leave_CPD-7671 + Leave_PROTON in the cytosol. Leave R RXN-14301 c, encoded by Leave_GN7V-46373 or Leave_GN7V-57871 or Leave_GN7V-42135 or Leave_GN7V-64903 or Leave_GN7V-66305.
- Leave_CPD-15056 → Leave_CPD-16013 in the cytosol. Leave R RXN-15121 c, no gene assigned.
- Leave_SER → Leave_2-AMINOACRYLATE + Leave_PROTON + Leave_WATER in the cytosol. Leave R RXN-15125 c, encoded by Leave_GN7V-64301 or Leave_GN7V-57026.
- Leave_2-AMINOACRYLATE → Leave_CPD-16015 in the cytosol. Leave R RXN-15124 c, no gene assigned.
- Leave_DI-H-OROTATE + Leave_Ubiquinones → Leave_OROTATE + Leave_Ubiquinols in the cytosol. Leave R RXN0-6491 c, encoded by Leave_GN7V-51930 or Leave_GN7V-62675.
- Leave_L-GAMMA-GLUTAMYLCYSTEINE → Leave_5-OXOPROLINE + Leave_CYS in the cytosol. Leave R RXNQT-4305 c, no gene assigned.
- Leave_DUMP + Leave_METHYLENE-THF → Leave_DIHYDROFOLATE + Leave_TMP in the mitochondrion. Leave R THYMIDYLATESYN-RXN m, encoded by Leave_GN7V-54769 or Leave_GN7V-59039 or Leave_GN7V-62268 or Leave_GN7V-62526 or Leave_G-7081.
- Leave_DIHYDROFOLATE + Leave_NADPH + Leave_PROTON → Leave_NADP + Leave_THF in the mitochondrion. Leave R DIHYDROFOLATEREDUCT-RXN m, encoded by Leave_G-7081 or Leave_GN7V-65138 or Leave_GN7V-66144 or Leave_GN7V-67142 or Leave_GN7V-62526 or Leave_GN7V-59039 or Leave_GN7V-54769 or Leave_GN7V-62268 or Leave_G-7081.
- Leave_NADP + Leave_THREO-DS-ISO-CITRATE ⇌ Leave_2-KETOGLUTARATE + Leave_CARBON-DIOXIDE + Leave_NADPH in the mitochondrion. Leave R ISOCITDEH-RXN m, encoded by Leave_GN7V-41191 or Leave_GN7V-41964 or Leave_GN7V-49349 or Leave_GN7V-50896 or Leave_GN7V-54368 or Leave_GN7V-59138.
- Leave_2-KETOGLUTARATE + Leave_CO-A + Leave_NAD → Leave_CARBON-DIOXIDE + Leave_NADH + Leave_SUC-COA in the mitochondrion. Leave R 2OXOGLUTARATEDEH-RXN m, no gene assigned.
- Leave_MAL + Leave_NAD ⇌ Leave_NADH + Leave OXALACETIC ACID + Leave_PROTON in the mitochondrion. Leave R MALATE-DEH-RXN m, encoded by Leave_GN7V-64411 or Leave_GN7V-63744 or Leave_GN7V-62670 or Leave_GN7V-61234 or Leave_GN7V-60222 or Leave_GN7V-58493 or Leave_GN7V-55246 or Leave_GN7V-52413 or Leave_GN7V-51674 or Leave_GN7V-43584 or Leave_GN7V-43515 or Leave_GN7V-41749 or Leave_GN7V-41749 or Leave_GN7V-43515 or Leave_GN7V-43584 or Leave_GN7V-51674 or Leave_GN7V-52413 or Leave_GN7V-55246 or Leave_GN7V-58493 or Leave_GN7V-60222 or Leave_GN7V-61234 or Leave_GN7V-62670 or Leave_GN7V-63744 or Leave_GN7V-64411.
- Leave_NADH + 5 Leave_PROTON + Leave_Ubiquinones → Leave_NAD + 4 Leave_Pumped-PROTON + Leave_Ubiquinols in the mitochondrion. Leave R NADH-DEHYDROG-A-RXN m, encoded by Leave_GN7V-61469 or Leave_GN7V-43324 or Leave_GN7V-51945 or Leave_GN7V-53195 or Leave_GN7V-51519 or Leave_GN7V-60364 or Leave_GN7V-64605 or Leave_GN7V-64651 or Leave_GN7V-64700 or Leave_GN7V-64736 or Leave_GN7V-64766 or Leave_GN7V-64956 or Leave_GN7V-65924 or Leave_GN7V-66134 or Leave_GN7V-66148 or Leave_GN7V-66244 or Leave_GN7V-66433 or Leave_GN7V-66604 or Leave_GN7V-66760 or Leave_GN7V-66990 or Leave_GN7V-67019 or Leave_GN7V-67251 or Leave_GN7V-41811 or Leave_GN7V-41976 or Leave_GN7V-42149 or Leave_GN7V-42166 or Leave_GN7V-42450 or Leave_GN7V-42641 or Leave_GN7V-42824 or Leave_GN7V-42862 or Leave_GN7V-43091 or Leave_GN7V-43140 or Leave_GN7V-44101 or Leave_GN7V-44337 or Leave_GN7V-44580 or Leave_GN7V-44741 or Leave_GN7V-44991 or Leave_GN7V-45258 or Leave_GN7V-45525 or Leave_GN7V-45899 or Leave_GN7V-46053 or Leave_GN7V-46084 or Leave_GN7V-46600 or Leave_GN7V-47457 or Leave_GN7V-47583 or Leave_GN7V-48293 or Leave_GN7V-48671 or Leave_GN7V-50341 or Leave_GN7V-51214 or Leave_GN7V-51373 or Leave_GN7V-52547 or Leave_GN7V-52715 or Leave_GN7V-52918 or Leave_GN7V-53909 or Leave_GN7V-53974 or Leave_GN7V-54144 or Leave_GN7V-55921 or Leave_GN7V-56269 or Leave_GN7V-56512 or Leave_GN7V-56885 or Leave_GN7V-57916 or Leave_GN7V-57946 or Leave_GN7V-58072 or Leave_GN7V-58407 or Leave_GN7V-58677 or Leave_GN7V-59238 or Leave_GN7V-59241 or Leave_GN7V-60934 or Leave_GN7V-60939 or Leave_GN7V-60949 or Leave_GN7V-61421 or Leave_GN7V-62106 or Leave_GN7V-62157 or Leave_GN7V-62370 or Leave_GN7V-62485 or Leave_GN7V-62486 or Leave_GN7V-62658 or Leave_GN7V-62792 or Leave_GN7V-63210 or Leave_GN7V-63566 or Leave_GN7V-63732 or Leave_GN7V-63803 or Leave_GN7V-64124 or Leave_GN7V-64210.
- 2 Leave_Cytochromes-C-Oxidized + 2 Leave_PROTON + Leave_Ubiquinols → 2 Leave_Cytochromes-C-Reduced + 4 Leave_Pumped-PROTON + Leave_Ubiquinones in the mitochondrion. Leave R 1.10.2.2-RXN m, encoded by Leave_GN7V-62533 or Leave_GN7V-58054 or Leave_GN7V-56641 or Leave_GN7V-50242 or Leave_GN7V-58854 or Leave_GN7V-58656 or Leave_GN7V-65609.
- Leave_ETF-Reduced + Leave_Ubiquinones → Leave_ETF-Oxidized + Leave_PROTON + Leave_Ubiquinols in the mitochondrion. Leave R 1.5.5.1-RXN m, encoded by Leave_GN7V-65935 or Leave_GN7V-43893.
- 4 Leave_Cytochromes-C-Reduced + Leave_OXYGEN-MOLECULE + 8 Leave_PROTON → 4 Leave_Cytochromes-C-Oxidized + 4 Leave_Pumped-PROTON + 2 Leave_WATER in the mitochondrion. Leave R CYTOCHROME-C-OXIDASE-RXN m, encoded by Leave_GN7V-64745 or Leave_GN7V-64942 or Leave_GN7V-65492 or Leave_GN7V-66112 or Leave_GN7V-66335 or Leave_GN7V-66408 or Leave_GN7V-67132 or Leave_GN7V-40494 or Leave_GN7V-43583 or Leave_GN7V-44134 or Leave_GN7V-48949 or Leave_GN7V-52361 or Leave_GN7V-55853 or Leave_GN7V-57584 or Leave_GN7V-58965 or Leave_GN7V-61741.
- Leave_CPD-330 + 2 Leave_Cytochromes-C-Oxidized → Leave_ASCORBATE + 2 Leave_Cytochromes-C-Reduced + 3 Leave_PROTON in the mitochondrion. Leave R GALACTONOLACTONE-DEHYDROGENASE-RXN m, encoded by Leave_GN7V-51519 or Leave_GN7V-60364.
- Leave_FAD + Leave_GLUTARYL-COA + Leave_PROTON → Leave_FADH2 + Leave_GLUTACONYL-COA in the mitochondrion. Leave R GLUTARYL-COA-DEHYDROG-RXN m, no gene assigned.